One subsystem of AAA023D18Balanced (celawson87/reverseEcology), a genome-scale metabolic model of an organism or community that the file does not name: 3 reactions and 2 genes.

1. (1S,2R)-1-C-(indol-3-yl)glycerol 3-phosphate, EC 4.1.2.8, 4.2.1.20
   Indoleglycerol phosphate <=> Glyceraldehyde3-phosphate + indol  (cytoplasm)
   Genes: kb|g.236152.CDS.336 and kb|g.236152.CDS.337

2. L-Serine hydro-lyase (adding indoleglycerol-phosphate), EC 4.2.1.20
   indol + L-Serine => H2O + L-Tryptophan  (cytoplasm)
   Genes: kb|g.236152.CDS.336 and kb|g.236152.CDS.337

3. L-Serine hydro-lyase (adding indoleglycerol-phosphate), EC 4.2.1.20
   Indoleglycerol phosphate + L-Serine => H2O + Glyceraldehyde3-phosphate + L-Tryptophan  (cytoplasm)
   Genes: kb|g.236152.CDS.336 and kb|g.236152.CDS.337

Subsystem: Auxin biosynthesis|Tryptophan synthesis